Vitamin B12 and protoheme metabolism in an organism or community that the file does not name
Subsystem of M1_S149.asm1 (Gibbons-Lab/2023_cdiff_venturelli), a genome-scale metabolic model of an organism or community that the file does not name. It holds 3 reactions and 3 genes.
The model file names no subsystems; reactions are grouped by the subsystem or pathway that their identifiers have in BiGG, VMH, KEGG or MetaCyc, so a group may be only a fragment of its pathway.

reaction | equation | compartment | EC | gene rule | PMID
GDOCBIK | Adenosyl cobinamide + GTP ⇌ Adenosyl cobinamide phosphate + GDP + H+ | cytosol | - | M1_S149_k141_81_21 | -
SAMU3 | S-Adenosyl-L-methionine + 7 H+ + Uroporphyrinogen III → S-Adenosyl-L-homocysteine + Precorrin-1 | cytosol | - | M1_S149_k141_81_1 or M1_S149_k141_81_3 | -
ALMPC | S-Adenosyl-L-methionine + Precorrin-1 → S-Adenosyl-L-homocysteine + Dihydrosirohydrochlorin + 8 H+ | cytosol | - | M1_S149_k141_81_3 | -